# Cardiolipin Biosynthesis CL(10:0/a-13:0/19:0/i-22:0) (SMP0179297)

Organism: Homo sapiens
Category: Metabolite Pathway / Metabolic

## Description
Cardiolipin (CL) is an important component of the inner mitochondrial membrane where it constitutes about 20% of the total lipid composition. It is essential for the optimal function of numerous enzymes that are involved in mitochondrial energy metabolism (Wikipedia). Cardiolipin biosynthesis occurs mainly in the mitochondria, but there also exists an alternative synthesis route for CDP-diacylglycerol that takes place in the endoplasmic reticulum. This second route may supplement this pathway. All membrane-localized enzymes are coloured dark green in the image. First, dihydroxyacetone phosphate (or glycerone phosphate) from glycolysis is used by the cytosolic enzyme glycerol-3-phosphate dehydrogenase [NAD(+)] to synthesize sn-glycerol 3-phosphate. Second, the mitochondrial outer membrane enzyme glycerol-3-phosphate acyltransferase esterifies an acyl-group to the sn-1 position of sn-glycerol 3-phosphate to form 1-acyl-sn-glycerol 3-phosphate (lysophosphatidic acid or LPA). Third, the enzyme 1-acyl-sn-glycerol-3-phosphate acyltransferase converts LPA into phosphatidic acid (PA or 1,2-diacyl-sn-glycerol 3-phosphate) by esterifying an acyl-group to the sn-2 position of the glycerol backbone. PA is then transferred to the inner mitochondrial membrane to continue cardiolipin synthesis. Fourth, magnesium-dependent phosphatidate cytidylyltransferase catalyzes the conversion of PA into CDP-diacylglycerol. Fifth, CDP-diacylglycerol--glycerol-3-phosphate 3-phosphatidyltransferase synthesizes phosphatidylglycerophosphate (PGP). Sixth, phosphatidylglycerophosphatase and protein-tyrosine phosphatase dephosphorylates PGP to form phosphatidylglycerol (PG). Last, cardiolipin synthase catalyzes the synthesis of cardiolipin by transferring a phosphatidyl group from a second CDP-diacylglycerol to PG. It requires a divalent metal cation cofactor.

## References
PMID 16678169, PMID 21173190, PMID 22409430, PMID 16460752, PMID 24549054, PMID 7772607, PMID 14702039, PMID 17974005